Nitrogen metabolism in Heyndrickxia coagulans DSM 1 = ATCC 7050
Subsystem of 1121088.10 (emmamglass/ProbioticsAndWomensHealth), a genome-scale metabolic model of Heyndrickxia coagulans DSM 1 = ATCC 7050. It holds 5 reactions and 12 genes.
The model file names no subsystems; reactions are grouped by the subsystem or pathway that their identifiers have in BiGG, VMH, KEGG or MetaCyc, so a group may be only a fragment of its pathway.
Identifiers like metf:CFE53_03355 are KEGG genes, often of other species, which seem to stand in for this genome's matching genes.

1. reduced ferredoxin:dinitrogen oxidoreductase (ATP-hydrolysing), EC 1.18.6.1
   N2 + 8 Reducedferredoxin + 16 H2O + 16 ATP <-> 8 Oxidizedferredoxin + H2 + 16 ADP + 16 Phosphate + 2 NH3 + 6 H+  (cytosol)
   Genes: metf:CFE53_03355 or mig:Metig_1419 or mka:MK1416 or epo:Epro_0693

2. ATP:carbamate phosphotransferase, EC 2.7.2.2
   Carbamate + ATP <-> ADP + Carbamoylphosphate  (cytosol)
   Genes: haxi:HAALTHF_04080n or bcoa:BF29_526 or bcoa:BF29_85 or bcoa:BF29_86 or bcoa:BF29_527

3. ethylnitronate:oxygen 2-oxidoreductase (nitrite-forming), EC 1.13.12.16
   Ethylnitronate + O2 + H+ + FMNH2 <-> H2O + FMN + Acetaldehyde + Nitrite  (cytosol)
   Genes: bcoa:BF29_385

4. ammonium-hydroxide:NADP+ oxidoreductase, EC 1.7.1.4
   Nitrite + 3 NADH + 4 H+ -> NH4OH + H2O + 3 NAD  (cytosol)
   Genes: ccb:Clocel_3480

5. ammonia:ferricytochrome-c oxidoreductase, EC 1.7.2.2
   2 H2O + NH3 + 6 Cytochrome c3+ <-> 7 H+ + Nitrite + 6 Cytochrome c2+  (cytosol)
   Genes: adp:NCTC12871_01190